Path2Models BMID000000142591: Alanine, aspartate and glutamate metabolism
Organism: Thermotoga maritima (strain ATCC 43589 / MSB8 / DSM 3109 / JCM 10099)
18 reactions and 18 genes.
The model assigns no subsystems; reactions are grouped by the KEGG pathway of their KEGG reaction, so a group may be only a fragment of its pathway. Arrows are two-way because the pipeline did not curate directions.

reaction | equation | compartment | EC | gene rule | PMID
MNXR55597_i: 5-phosphoribosylamine:diphosphate phospho-alpha-D-ribosyltransferase (glutamate-amidating) | H2O + L-glutamine zwitterion + 5-phosphoribosyl diphosphate <-> diphosphate(3-) + 5-phosphonato-D-ribosylaminium(1-) + L-glutamate | intracellular | 2.4.2.14 | MetaCyc_GC6P_1278_MONOMER | -
MNXR33333_i: L-Glutamate:NADP+ oxidoreductase (deaminating) | H2O + NADP(+) + L-glutamate <-> H(+) + NH4(+) + 2-oxoglutarate + NADPH | intracellular | 1.4.1.13, 1.4.1.2, 1.4.1.3, 1.4.1.4 | MetaCyc_GC6P_411_MONOMER or MetaCyc_GC6P_1087_MONOMER or MetaCyc_GC6P_1044_MONOMER | -
MNXR31609_i: L-Glutamate:NADP+ oxidoreductase (transaminating) | H(+) + 2-oxoglutarate + L-glutamine zwitterion + NADPH <-> NADP(+) + 2 L-glutamate | intracellular | 1.4.1.13 | MetaCyc_GC6P_411_MONOMER or MetaCyc_GC6P_1087_MONOMER | -
MNXR37162_i: L-glutamine:D-fructose-6-phosphate isomerase (deaminating) | L-glutamine zwitterion + beta-D-fructofuranose 6-phosphate(2-) <-> 2-ammonio-2-deoxy-D-glucopyranose 6-phosphate(1-) + L-glutamate | intracellular | 2.6.1.16 | MetaCyc_GC6P_149_MONOMER | -
MNXR31608_i: L-glutamate:NAD+ oxidoreductase (transaminating) | H(+) + NADH(2-) + 2-oxoglutarate + L-glutamine zwitterion <-> NAD(+) + 2 L-glutamate | intracellular | 1.4.1.14 | MetaCyc_GC6P_411_MONOMER or MetaCyc_GC6P_1087_MONOMER | -
MNXR32818_i: L-glutamate:NAD+ oxidoreductase (deaminating) | H2O + NAD(+) + L-glutamate <-> H(+) + NADH(2-) + NH4(+) + 2-oxoglutarate | intracellular | 1.4.1.2, 1.4.1.3, 1.4.1.4 | - | -
MNXR32641_i: L-Aspartate:2-oxoglutarate aminotransferase | oxaloacetate + L-glutamate <-> 2-oxoglutarate + L-aspartate(1-) | intracellular | 2.6.1.1 | MetaCyc_GC6P_1286_MONOMER or MetaCyc_GC6P_1437_MONOMER or MetaCyc_GC6P_1746_MONOMER | -
MNXR869_i: L-Aspartate ammonia-lyase | NH4(+) + fumarate(2-) <-> L-aspartate(1-) | intracellular | 3.5.1.38, 4.3.1.1 | MetaCyc_GC6P_459_MONOMER | -
MNXR842_i: L-Asparagine amidohydrolase | NH4(+) + L-aspartate(1-) <-> L-asparagine zwitterion + H2O | intracellular | 3.5.1.1, 3.5.1.38, 3.5.5.4 | - | -
MNXR54990_i: IMP:L-aspartate ligase (GDP-forming) | H(+) + IMP(2-) + L-aspartate(1-) + GTP <-> 2 H(+) + GDP(2-) + N(6)-(1,2-dicarboxylatoethyl)-AMP(4-) + phosphate | intracellular | 6.3.4.4 | MetaCyc_GC6P_1125_MONOMER | -
MNXR514_i: N6-(1,2-dicarboxyethyl)AMP AMP-lyase (fumarate-forming) | AMP + fumarate(2-) <-> N(6)-(1,2-dicarboxylatoethyl)-AMP(4-) | intracellular | 4.3.2.2 | MetaCyc_GC6P_1124_MONOMER | -
MNXR783_i: L-Citrulline:L-aspartate ligase (AMP-forming) | H(+) + diphosphate(3-) + AMP + (N(omega)-L-arginino)succinate(1-) <-> L-citrulline zwitterion + ATP + L-aspartate(1-) | intracellular | 6.3.4.5 | MetaCyc_GC6P_1830_MONOMER | -
MNXR856_i: carbamoyl-phosphate:L-aspartate carbamoyltransferase | H(+) + N-carbamoyl-L-aspartate(2-) + phosphate <-> carbamoyl phosphate(2-) + L-aspartate(1-) | intracellular | 2.1.3.2 | MetaCyc_GC6P_1688_MONOMER | -
MNXR6370_i: Carbon-dioxide:ammonia ligase (ADP-forming,carbamate-phosphorylating) | 3 H(+) + carbamoyl phosphate(2-) + 2 ADP + phosphate <-> CO(2) + NH4(+) + H2O + 2 ATP | intracellular | 6.3.4.16 | MetaCyc_GC6P_581_MONOMER | -
MNXR32767_i: L-Glutamate:ammonia ligase (ADP-forming) | H(+) + L-glutamine zwitterion + ADP + phosphate <-> NH4(+) + ATP + L-glutamate | intracellular | 6.3.1.2 | MetaCyc_GC6P_973_MONOMER | -
MNXR32746_i: L-Glutamine amidohydrolase | H2O + L-glutamine zwitterion <-> NH4(+) + L-glutamate | intracellular | 1.4.1.13, 1.4.7.1, 3.5.1.2, 3.5.1.38, 4.3.3.6, 6.3.5.4, 6.3.5.5 | MetaCyc_GC6P_411_MONOMER or MetaCyc_GC6P_493_MONOMER or MetaCyc_GC6P_581_MONOMER or MetaCyc_GC6P_1087_MONOMER or MetaCyc_GC6P_582_MONOMER | -
MNXR33037_i: hydrogen-carbonate:L-glutamine amido-ligase (ADP-forming, carbamate-phosphorylating) | H2O + 2 ATP + L-glutamine zwitterion + bicarbonate <-> 2 H(+) + carbamoyl phosphate(2-) + 2 ADP + L-glutamate + phosphate | intracellular | 6.3.5.5 | MetaCyc_GC6P_581_MONOMER or MetaCyc_GC6P_582_MONOMER | -
MNXR782_i: 2-(Nomega-L-arginino)succinate arginine-lyase (fumarate-forming) | L-argininium(1+) + fumarate(2-) <-> (N(omega)-L-arginino)succinate(1-) | intracellular | 4.3.2.1 | MetaCyc_GC6P_1831_MONOMER | -